SRR9206212.asm1 (Gibbons-Lab/2021_microbiome_course_data): Inorganic Ion Transport and Metabolism
Organism: an organism or community that the file does not name
71 reactions and 91 genes.
The model file names no subsystems; reactions are grouped by the subsystem or pathway that their identifiers have in BiGG, VMH, KEGG or MetaCyc, so a group may be only a fragment of its pathway.

reaction | equation | compartment | EC | gene rule | PMID
Arsenate reductase | Arsenate + 2 Reduced glutathione + 2 H+ → Arsenite + Oxidized glutathione + H2O | cytosol | 1.20.4.1 | k79_764_43 | -
Calcium (Ca+2) transport out via proton antiport (periplasm) | Calcium [cytosol] + H+ [periplasm] → Calcium [periplasm] + H+ [cytosol] | several | - | k79_813_57 | -
Chloride ion transport in via diffusion (periplasm) | Chloride [periplasm] → Chloride [cytosol] | several | - | - | -
Copper (Cu+2) ABC transporter (periplasm) | ATP [cytosol] + Copper [cytosol] + H2O [cytosol] → ADP [cytosol] + Copper [periplasm] + H+ [cytosol] + Phosphate [cytosol] | several | 3.6.3.4 | k79_471_19 or k79_649_4 | -
Glycosyl transferase | Enterochelin + UDPglucose → Enterobactin monoglycosylated + H+ + UDP | cytosol | - | k79_1029_2 | -
Glycosyl transferase | Enterobactin monoglycosylated + UDPglucose → H+ + Salmochelin-S4 + UDP | cytosol | - | k79_1029_2 | -
Enterobactin hydrolase | Enterochelin [periplasm] + H2O [cytosol] → 2-3-dihydroxybenzoylserine trimer [periplasm] | several | - | k79_471_15 | -
23dhbsz secretion | 2-3-dihydroxybenzoylserine trimer [periplasm] → 2-3-dihydroxybenzoylserine trimer [extracellular space] | several | - | - | -
FMNH2-dependent monooxygenase | Reduced FMN + Isethionic acid + O2 → FMN C17H19N4O9P + Glycolaldehyde + H2O + H+ + Sulfite | cytosol | 1.14.14.5 | k79_45_13 or k79_498_1 | -
FMNH2-dependent monooxygenase (methanesulfonate) | Reduced FMN + Methanesulfonate + O2 → Formaldehyde + FMN C17H19N4O9P + H2O + H+ + Sulfite | cytosol | 1.14.14.34, 1.14.14.5 | k79_498_1 | -
FMNH2-dependent monooxygenase (ethanesulfonate) | Ethanesulfonate + Reduced FMN + O2 → Acetaldehyde + FMN C17H19N4O9P + H2O + H+ + Sulfite | cytosol | - | k79_498_1 | -
FMNH2-dependent monooxygenase (butanesulfonate) | Butanesulfonate + Reduced FMN + O2 → Butanal + FMN C17H19N4O9P + H2O + H+ + Sulfite | cytosol | 1.14.14.5 | k79_498_1 | -
FMNH2-dependent monooxygenase (sulfoacetate) | Reduced FMN + O2 + Sulfoacetate → FMN C17H19N4O9P + Glyoxylate + H2O + H+ + Sulfite | cytosol | - | k79_498_1 | -
Iron transport from ferric-dicitrate via ABC system (periplasm) | ATP [cytosol] + Fe(III)dicitrate [periplasm] + H2O [cytosol] → ADP [cytosol] + 2 Citrate [cytosol] + Iron (Fe3+) [cytosol] + H+ [cytosol] + Phosphate [cytosol] | several | - | k79_287_1 or k79_473_38 or (k79_473_36 and k79_473_38) or (k79_1060_19 and k79_1060_20 and k79_1092_23) or (k79_1092_23 and k79_1092_24 and k79_401_142 and k79_874_23) | -
Staphyloferrin A synthase | 2 ATP + 2 Citrate + 3 H+ + Ornithine → 2 AMP + 2 Diphosphate + Staphyloferrin A | cytosol | - | k79_935_1 | -
Hydrogen sulfide oxidation | Hydrogen sulfide + 2 O2 → 2 H+ + Sulfate | cytosol | - | none (spontaneous) | -
Mercury (Hg+2) ABC transporter (periplasm) | ATP [cytosol] + H2O [cytosol] + Mercury charged 2 [cytosol] → ADP [cytosol] + H+ [cytosol] + Mercury charged 2 [periplasm] + Phosphate [cytosol] | several | - | k79_649_4 | -
Mercury (Hg+2) transport out via proton antiport (periplasm) | H+ [periplasm] + Mercury charged 2 [cytosol] → H+ [cytosol] + Mercury charged 2 [periplasm] | several | - | k79_401_130 | -
Magnesium (+2) transport in via diffusion | Magnesium [periplasm] → Magnesium [cytosol] | several | - | k79_359_65 | -
Magnesium (Mg+2) ABC transporter (ubtake, periplasm) | ATP [cytosol] + H2O [cytosol] + Magnesium [periplasm] → ADP [cytosol] + H+ [cytosol] + Magnesium [cytosol] + Phosphate [cytosol] | several | 3.6.3.2 | k79_373_1 or k79_41_41 or k79_511_12 | -
Sodium transport out via proton antiport (cytoplasm to periplasm) | H+ [periplasm] + Sodium [cytosol] → H+ [cytosol] + Sodium [periplasm] | several | - | k79_1060_7 or k79_160_24 or k79_473_45 or k79_579_34 | -
Ammonia reversible transport (periplasm) | Ammonium [periplasm] ⇌ Ammonium [cytosol] | several | - | k79_348_16 (can also be spontaneous) | -
Nitrite transport in via proton symport, reversible (periplasm) | H+ [periplasm] + Nitrite [periplasm] → H+ [cytosol] + Nitrite [cytosol] | several | - | k79_1018_27 | -
Nitric Oxide Synthase (intermediate forming) | L-Arginine + NADPH + O2 → H2O + NADP+ + N-(omega)-Hydroxyarginine | cytosol | - | k79_1092_85 | -
N-omega-Hydroxyarginine NADPH oxygen oxidoreductase | NADPH + 2 N-(omega)-Hydroxyarginine + O2 ⇌ 2 L-Citrulline + 3 H+ + NADP+ + 2 Nitric oxide | cytosol | - | k79_1092_85 | -
O2 transport via diffusion (periplasm) | O2 [periplasm] ⇌ O2 [cytosol] | several | - | none (spontaneous) | -
Phosphate reversible transport via symport (periplasm) | H+ [periplasm] + Phosphate [periplasm] → H+ [cytosol] + Phosphate [cytosol] | several | - | k79_742_62 | -
Phosphate transport via ABC system (uptake, periplasm) | ATP [cytosol] + H2O [cytosol] + Phosphate [periplasm] → ADP [cytosol] + H+ [cytosol] + 2 Phosphate [cytosol] | several | 3.6.3.27 | (k79_903_4 and k79_903_5 and k79_961_53) or (k79_903_4 and k79_961_53 and k79_961_55) or (k79_903_5 and k79_961_53 and k79_961_55) or (k79_961_53 and k79_961_54 and k79_961_55) or (k79_903_5 and k79_903_6 and k79_961_53 and k79_961_54 and k79_961_56) | -
Salmochelin s4 fe3 hydrolase | H2O + Salmochelin-S4-Fe-III → Salmochelin-S2-Fe-III | periplasm | - | k79_471_15 | -
Salmochelin s2 Fe III transport via ABC system periplasm | ATP [cytosol] + H2O [cytosol] + Salmochelin-S2-Fe-III [periplasm] → ADP [cytosol] + H+ [cytosol] + Phosphate [cytosol] + Salmochelin-S2-Fe-III [cytosol] | several | - | k79_1092_22 and k79_874_23 and k79_874_24 and k79_874_25 | -
Salmochelin s2 Fe III reduction and offloading | Reduced riboflavin + 2 Salmochelin-S2-Fe-III → 2 Fe2+ + 4 H+ + Riboflavin C17H20N4O6 + 2 Salmochelin-S2 | cytosol | - | - | -
Iron (Fe+2) transport out via proton antiport (periplasm) | Fe2+ [cytosol] + H+ [periplasm] → Fe2+ [periplasm] + H+ [cytosol] | several | - | k79_401_130 | -
Iron (II) transport via ABC system (periplasm) | ATP [cytosol] + Fe2+ [periplasm] + H2O [cytosol] → ADP [cytosol] + Fe2+ [cytosol] + H+ [cytosol] + Phosphate [cytosol] | several | - | k79_993_65 or (k79_601_6 and k79_601_7 and k79_601_8) | -
Ferroxidase | 4 Fe2+ + 4 H+ + O2 → 4 Iron (Fe3+) + 2 H2O | cytosol | 1.16.3.1 | k79_615_14 | -
Iron (II) transport in via proton symport (periplasm) | Fe2+ [periplasm] + H+ [periplasm] → Fe2+ [cytosol] + H+ [cytosol] | several | - | k79_389_13 | -
Ferroxidase | 4 Fe2+ + 4 H+ + O2 → 4 Iron (Fe3+) + 2 H2O | periplasm | 1.16.3.1 | k79_635_22 | -
Iron (III) transport via ABC system (periplasm to cytoplasm) | ATP [cytosol] + Iron (Fe3+) [periplasm] + H2O [cytosol] → ADP [cytosol] + Iron (Fe3+) [cytosol] + H+ [cytosol] + Phosphate [cytosol] | several | 3.6.3.30 | k79_30_1 or (k79_30_1 and k79_486_10) | -
Salmochelin s2 hydrolase | H2O + Salmochelin-S2 → Salmochelin-S1 + Salmochelin-SX | cytosol | - | - | -
Salmochelin s1 hydrolase | H2O + Salmochelin-S1 → 2,3-dihydroxybenzoylserine + Salmochelin-SX + H+ | cytosol | - | - | -
Salmochelin S4 Fe III transport via ABC system periplasm | ATP [cytosol] + H2O [cytosol] + Salmochelin-S4-Fe-III [periplasm] → ADP [cytosol] + H+ [cytosol] + Phosphate [cytosol] + Salmochelin-S4-Fe-III [cytosol] | several | - | k79_1092_22 and k79_874_23 and k79_874_24 and k79_874_25 | -
Salmochelin S4 Fe III reduction Fe III unloading | Reduced riboflavin + 2 Salmochelin-S4-Fe-III → 2 Fe2+ + 4 H+ + Riboflavin C17H20N4O6 + 2 Salmochelin-S4 | cytosol | - | - | -
Salmochelin s4 hydrolase | H2O + Salmochelin-S4 → Salmochelin-S2 | periplasm | - | k79_471_15 | -
Salmochelin s2 secretion | Salmochelin-S2 [periplasm] → Salmochelin-S2 [extracellular space] | several | - | - | -
Selenite transport via diffusion, cytosol | Selenite [extracellular space] ⇌ Selenite [cytosol] | several | - | - | -
Selenatenate transport via ABC system (periplasm) | ATP [cytosol] + H2O [cytosol] + Selenate [periplasm] → ADP [cytosol] + H+ [cytosol] + Phosphate [cytosol] + Selenate [cytosol] | several | - | k79_30_1 or (k79_498_2 and k79_995_4) or (k79_95_29 and k79_961_54) or (k79_498_2 and k79_498_3 and k79_816_17) | -
SELt | Selenate [extracellular space] ⇌ Selenate [cytosol] | several | - | - | -
Selenate transport via proton symport (periplasm) | 2 H+ [periplasm] + Selenate [periplasm] → 2 H+ [cytosol] + Selenate [cytosol] | several | - | (k79_90_9 and k79_961_54) or (k79_95_29 and k79_961_54) | -
Selenite ABC transporter (periplasm) | ATP [cytosol] + H2O [cytosol] + Selenite [periplasm] → ADP [cytosol] + H+ [cytosol] + Phosphate [cytosol] + Selenite [cytosol] | several | - | k79_95_29 and k79_961_54 | -
Selenite transport via proton symport (periplasm) | H+ [periplasm] + Selenite [periplasm] → H+ [cytosol] + Selenite [cytosol] | several | - | (k79_90_9 and k79_961_54) or (k79_95_29 and k79_961_54) | -
Sulfate transport in via proton symport (periplasm to cytoplasm) | H+ [periplasm] + Sulfate [periplasm] → H+ [cytosol] + Sulfate [cytosol] | several | - | k79_329_7 | -
Sulfate transport via ABC system (periplasm) | ATP [cytosol] + H2O [cytosol] + Sulfate [periplasm] → ADP [cytosol] + H+ [cytosol] + Phosphate [cytosol] + Sulfate [cytosol] | several | 3.6.3.25 | k79_30_1 or k79_61_22 or k79_764_4 or k79_95_29 or (k79_155_3 and k79_155_4) or (k79_61_22 and k79_961_54) or (k79_90_9 and k79_961_54) or (k79_95_29 and k79_961_54) or (k79_961_54 and k79_993_129) | -
Thiosulfate transport via ABC system (periplasm) | ATP [cytosol] + H2O [cytosol] + Thiosulfate [periplasm] → ADP [cytosol] + H+ [cytosol] + Phosphate [cytosol] + Thiosulfate [cytosol] | several | 3.6.3.25 | k79_30_1 or k79_61_22 or k79_764_4 or k79_95_29 or (k79_90_9 and k79_961_54) or (k79_95_29 and k79_961_54) or (k79_961_54 and k79_993_129) | -
Cadmium (Cd+2) ABC transporter (periplasm) | ATP [cytosol] + Cadmium [cytosol] + H2O [cytosol] → ADP [cytosol] + Cadmium [periplasm] + H+ [cytosol] + Phosphate [cytosol] | several | 3.6.3.3, 3.6.3.46 | k79_649_4 or k79_874_4 | -
Cadmium (+2) transport in via permease (no H+) | Cadmium [periplasm] → Cadmium [cytosol] | several | - | - | -
Cadmium (Cd+2) transport out via proton antiport (periplasm) | Cadmium [cytosol] + H+ [periplasm] → Cadmium [periplasm] + H+ [cytosol] | several | - | k79_30_20 or k79_401_130 | -
Cobalt (Co+2) ABC transporter (periplasm) | ATP [cytosol] + Co2+ [cytosol] + H2O [cytosol] → ADP [cytosol] + Co2+ [periplasm] + H+ [cytosol] + Phosphate [cytosol] | several | - | k79_649_4 or (k79_287_1 and k79_327_61 and k79_327_63) | -
Cobalt transport in via permease (no H+) | Co2+ [periplasm] → Co2+ [cytosol] | several | - | k79_359_65 | -
Cobalt (Co+2) transport out via proton antiport (periplasm) | Co2+ [cytosol] + H+ [periplasm] → Co2+ [periplasm] + H+ [cytosol] | several | - | k79_30_20 or k79_401_130 | -
Cobalt II transport via ABC system periplasm I | ATP [cytosol] + Co2+ [periplasm] + H2O [cytosol] → ADP [cytosol] + Co2+ [cytosol] + H+ [cytosol] + Phosphate [cytosol] | several | - | k79_327_62 or k79_781_21 or (k79_287_1 and k79_327_61 and k79_327_63) | -
Potassium ABC transporter (periplasm) | ATP [cytosol] + H2O [cytosol] + Potassium [periplasm] → ADP [cytosol] + H+ [cytosol] + Potassium [cytosol] + Phosphate [cytosol] | several | 3.6.3.10, 3.6.3.12 | (k79_340_32 and k79_340_33) or (k79_340_30 and k79_340_32 and k79_340_33) or (k79_340_31 and k79_340_32 and k79_340_33) | -
Potassium transport out via proton antiport (periplasm) | H+ [periplasm] + Potassium [cytosol] → H+ [cytosol] + Potassium [periplasm] | several | - | k79_160_24 or k79_473_45 or k79_764_69 or k79_993_133 | -
Potassium transport in via proton symport (periplasm) | H+ [periplasm] + Potassium [periplasm] → H+ [cytosol] + Potassium [cytosol] | several | - | k79_1092_37 or (k79_434_28 and k79_742_1) | -
Manganese (Mn+2) transport out via proton antiport (periplasm) | H+ [periplasm] + Manganese [cytosol] → H+ [cytosol] + Manganese [periplasm] | several | - | k79_30_20 or k79_401_130 | -
Manganese Mn2 transport via ABC system periplasm | ATP [cytosol] + H2O [cytosol] + Manganese [periplasm] → ADP [cytosol] + H+ [cytosol] + Manganese [cytosol] + Phosphate [cytosol] | several | 3.6.3.35 | k79_401_5 or (k79_401_5 and k79_401_6) or (k79_601_6 and k79_601_7 and k79_601_8) | -
Nickle (Ni+2) ABC transporter (periplasm) | ATP [cytosol] + H2O [cytosol] + Nickel [cytosol] → ADP [cytosol] + H+ [cytosol] + Nickel [periplasm] + Phosphate [cytosol] | several | 3.6.3.24 | k79_649_4 | -
Nickel (+2) transport in via permease (no H+) | Nickel [periplasm] → Nickel [cytosol] | several | - | k79_359_65 | -
Nickle (Ni+2) transport out via proton antiport (periplasm) | H+ [periplasm] + Nickel [cytosol] → H+ [cytosol] + Nickel [periplasm] | several | - | k79_30_20 or k79_401_130 | -
Nickel transport via ABC system (uptake, periplasm) | ATP [cytosol] + H2O [cytosol] + Nickel [periplasm] → ADP [cytosol] + H+ [cytosol] + Nickel [cytosol] + Phosphate [cytosol] | several | 3.6.3.24 | k79_373_1 or (k79_155_15 and k79_643_25) or (k79_327_61 and k79_327_63) or (k79_181_7 and k79_401_214 and k79_838_6) or (k79_287_1 and k79_327_61 and k79_327_63) or (k79_401_214 and k79_773_3 and k79_838_6) or (k79_401_214 and k79_401_215 and k79_643_26 and k79_813_7) or (k79_401_215 and k79_643_24 and k79_643_26 and k79_813_7) or (k79_401_215 and k79_643_26 and k79_813_7 and k79_838_7) | -
Zinc (Zn+2) ABC transporter, efflux (periplasm) | ATP [cytosol] + H2O [cytosol] + Zinc [cytosol] → ADP [cytosol] + H+ [cytosol] + Phosphate [cytosol] + Zinc [periplasm] | several | 3.6.3.5 | k79_649_4 or k79_874_4 | -
Zinc (Zn+2) transport via ABC system (periplasm) | ATP [cytosol] + H2O [cytosol] + Zinc [periplasm] → ADP [cytosol] + H+ [cytosol] + Phosphate [cytosol] + Zinc [cytosol] | several | 3.6.3.5 | k79_401_5 or k79_401_6 or (k79_401_5 and k79_401_6) or (k79_401_5 and k79_993_123) or (k79_401_6 and k79_601_7) | -
Zinc (Zn+2) transport out via proton antiport (periplasm) | H+ [periplasm] + Zinc [cytosol] → H+ [cytosol] + Zinc [periplasm] | several | - | k79_30_20 or k79_401_130 | -